Cysteine and methionine metabolism in an organism or community that the file does not name
Subsystem of model (O2U/Lepto-Gluc-Metab), a genome-scale metabolic model of an organism or community that the file does not name. It holds 3 reactions and 6 genes.
The model file names no subsystems; reactions are grouped by the subsystem or pathway that their identifiers have in BiGG, VMH, KEGG or MetaCyc, so a group may be only a fragment of its pathway.
Gene identifiers with a prefix, such as lbj:LBJ_0053, appear to be sequence matches in KEGG and can belong to other species.

1. Serine Acetyltransferase, EC 2.3.1.30
   O-Acetyl-L-serine + CoA => Acetyl-CoA + L-Serine  (cytosol)
   Genes: lbj:LBJ_0053

2. 3-Mercaptopyruvate:cyanide sulfurtransferase, EC 2.8.1.2
   Pyruvate + H2S2O3 => Sulfite + Mercaptopyruvate  (cytosol)
   Genes: lbj:LBJ_2050

3. CGT, EC 2.6.1.1, 2.6.1.3
   Mercaptopyruvate + L-Glutamate => 2-Oxoglutarate + L-Cysteine  (cytosol)
   Genes: pmut:DPM13_18890 or lbj:LBJ_1882 or arca:HC352_07250 or gim:F1728_26440

Genes: pmut:DPM13_18890, lbj:LBJ_1882, arca:HC352_07250, gim:F1728_26440, lbj:LBJ_0053, lbj:LBJ_2050